AGORA2 Vibrio mimicus VM223: Reactions with no subsystem
Organism: Vibrio mimicus VM223
20 reactions and 12 genes.

reaction | equation | compartment | EC | gene rule | PMID
ATP synthase (four protons for one ATP), periplasmatic | ADP [cytosol] + 4 H+ [periplasm] + phosphate [cytosol] => ATP [cytosol] + H2O [cytosol] + 3 H+ [cytosol] | several | - | - | -
cytochrome oxidase bd (ubiquinol-8: 2 protons), periplasmatic | 2 H+ [cytosol] + 0.5 O2 [cytosol] + Ubiquinol-8 [cytosol] => H2O [cytosol] + 2 H+ [periplasm] + Ubiquinone-8 [cytosol] | several | - | - | -
Fe2 NAD oxidoreductase | 2 Fe2+ + H+ + NAD+ <=> 2 Fe3+ + NADH | cytosol | - | VMA_RS01170 | -
bio1 | 0.0030965 10-Formyltetrahydrofolate + 0.0030965 2-Demethylmenaquinone 8 + 0.0030965 5-Methyltetrahydrofolate + 0.0030965 acyl carrier protein + 0.025011 Peptidoglycan polymer (n subunits) + 0.0030965 Adenosylcobalamin + 0.42793 L-alanine + 0.0030965 S-Adenosyl-L-methionine + 0.2467 L-arginine + 0.20083 L-asparagine + 0.20083 L-aspartate + 40.1102 ATP + 0.0030965 calcium(2+) + 0.0030965 Chloride + 0.010648 cardiolipin (tetraoctadecanoyl, n-C18:0) + 0.010648 cardiolipin (14-methyl-hexadecanoyl, anteiso-C17) + 0.010648 cardiolipin (15-methyl-hexadecanoyl, iso-C17) + 0.0030965 CoA + 0.0030965 Co2+ + 0.025011 core oligosaccharide lipid A + 0.084104 CTP + 0.0030965 Cu2+ + 0.076147 L-cysteine + 0.017239 dATP + 0.014804 dCTP + 0.014804 dGTP + DNA replication + 0.02504 dTDP-L-rhamnose + 0.017239 dTTP + 0.0030965 FAD + 0.0030965 Fe2+ + 0.0030965 Fe3+ + 0.21909 L-glutamine + 0.21909 L-glutamate + 0.50987 Glycine + 0.0030965 Reduced glutathione + 0.13541 GTP + 35.5403 H2O + 0.079264 L-histidine + 0.2418 L-isoleucine + 0.0030965 potassium + 0.02504 KDO(2)-lipid IV(A) with laurate + 0.37539 L-leucine + 0.28544 L-lysine + 0.1278 L-methionine + 0.0030965 magnesium + 0.0030965 Mn2+ + 0.0030965 Menaquinone 8 + 0.0030965 NAD+ + 0.0030965 NADP+ + 0.010648 phosphatidylethanolamine (dioctadecanoyl, n-C18:0) + 0.010648 Phosphatidylethanolamine (14-methyl-hexadecanoyl, anteiso-C17) + 0.010648 Phosphatidylethanolamine (15-methyl-hexadecanoyl, iso-C17) + 0.010648 Phosphatidylglycerol (dioctadecanoyl, n-C18:0) + 0.010648 Phosphatidylglycerol (14-methyl-hexadecanoyl, anteiso-C17) + 0.010648 Phosphatidylglycerol (15-methyl-hexadecanoyl, iso-C17) + 0.15452 L-phenylalanine + 0.0030965 Protoheme + 0.18435 L-proline + Protein biosynthesis + 0.0030965 Putrescine + 0.0030965 Pyridoxal 5-phosphate + 0.0030965 Ubiquinone-8 + 0.0030965 Riboflavin + RNA transcription + 0.17946 L-serine + 0.0030965 Siroheme + 0.0030965 sulfate + 0.0030965 Spermidine + 0.0030965 5,6,7,8-Tetrahydrofolate + 0.0030965 Thiamine diphosphate + 0.21107 L-threonine + 0.047202 L-tryptophan + 0.12068 L-tyrosine + 0.025011 Undecaprenyl diphosphate + 0.090832 UTP + 0.35223 L-valine + 0.0030965 Zinc => 0.025011 Peptidoglycan polymer (n-1 subunits) + 40 ADP + 0.0030965 apoprotein + Produced biomass + 0.0030965 Cobinamide + 0.0030965 5,6-Dimethylbenzimidazole + 40 H+ + 39.9969 phosphate + 0.4846 Diphosphate | cytosol | - | - | -
flavin reductase (NAD) | H+ + NADH + Riboflavin => NAD+ + Reduced riboflavin | cytosol | 1.5.1.36, 1.5.1.41 | VMA_RS16080 | -
hydrogenase (ubiquinone-8: 2 protons), periplasmatic | Hydrogen [cytosol] + 2 H+ [cytosol] + Ubiquinone-8 [cytosol] => 2 H+ [periplasm] + Ubiquinol-8 [cytosol] | several | - | - | -
NADH dehydrogenase (ubiquinone-8 ) | H+ + NADH + Ubiquinone-8 => NAD+ + Ubiquinol-8 | cytosol | 1.6.5.3 | WP_000196852.1 or VMA_RS15670 | -
Respiratory nitrate reductase, periplasmic (Ubiquinol), periplasmatic | Nitrate [periplasm] + Ubiquinol-8 [cytosol] => H2O [periplasm] + Nitrite [periplasm] + Ubiquinone-8 [cytosol] | several | - | - | -
Ammonia-forming cytochrome c nitrite reductase, periplasmic (Menaquinol), periplasmatic | 2 H+ [periplasm] + 3 Menaquinol 8 [cytosol] + Nitrite [periplasm] => 2 H2O [periplasm] + 3 Menaquinone 8 [cytosol] + Ammonium [periplasm] | several | - | - | -
NADH dehydrogenase (menaquinone-8 & 0 protons) | H+ + Menaquinone 8 + NADH => Menaquinol 8 + NAD+ | cytosol | 1.6.5.3 | VMA_RS15670 or WP_000196852.1 | -
Cytochrome oxidase, proton pump (Menaquinol), periplasmatic | 4 H+ [cytosol] + Menaquinol 8 [cytosol] + 0.5 O2 [cytosol] => H2O [cytosol] + 4 H+ [periplasm] + Menaquinone 8 [cytosol] | several | - | - | -
cytochrome oxidase bd (menaquinol-8: 2 protons), periplasmatic | 2 H+ [cytosol] + Menaquinol 8 [cytosol] + 0.5 O2 [cytosol] => H2O [cytosol] + 2 H+ [periplasm] + Menaquinone 8 [cytosol] | several | - | - | -
Respiratory nitrate reductase, periplasmic (Menaquinol), periplasmatic | Menaquinol 8 [cytosol] + Nitrate [periplasm] => H2O [periplasm] + Menaquinone 8 [cytosol] + Nitrite [periplasm] | several | - | - | -
Ammonia-forming cytochrome c nitrite reductase, periplasmic (Ubiquinol), periplasmatic | 2 H+ [periplasm] + Nitrite [periplasm] + 3 Ubiquinol-8 [cytosol] => 2 H2O [periplasm] + Ammonium [periplasm] + 3 Ubiquinone-8 [cytosol] | several | - | - | -
Trimethylamine N-oxide reductase menaquinol 8 (extracellular) irreversible, periplasmatic | H+ [periplasm] + Menaquinol 8 [cytosol] + Trimethylamine N-oxide [periplasm] => H2O [periplasm] + Menaquinone 8 [cytosol] + trimethylamine [periplasm] | several | - | - | -
Trimethylamine N-oxide reductase demethylmenaquinol 8 (extracellular), periplasmatic | 2-Demethylmenaquinol 8 [cytosol] + H+ [periplasm] + Trimethylamine N-oxide [periplasm] <=> 2-Demethylmenaquinone 8 [cytosol] + H2O [periplasm] + trimethylamine [periplasm] | several | - | - | -
NADH dehydrogenase (demethylmenaquinone-8 & 0 protons) | 2-Demethylmenaquinone 8 + H+ + NADH => 2-Demethylmenaquinol 8 + NAD+ | cytosol | 1.6.5.3 | WP_000196852.1 or VMA_RS15670 | -
sn-glycerol 3-phosphate:quinone oxidoreductase | Glycerol 3-phosphate + Chinone <=> Dihydroxyacetone phosphate + Hydroquinone | cytosol | - | WP_000994101.1 or WP_001285414.1 | -
cytochrome-c oxidase (2 protons) | 2 Ferrocytochrome C + 2 H+ + 0.5 O2 => 2 Ferricytochrome c + H2O | cytosol | 1.9.3.1 | VMA_RS13740 or VMA_RS13745 or VMA_RS13750 or VMA_RS13755 or DYA86_RS03700 [WP_000351116.1] | -
Cytochrome c nitrite reductase | 6 Ferricytochrome c + 2 H2O + Ammonium <=> 6 Ferrocytochrome C + 8 H+ + Nitrite | cytosol | 1.7.2.2 | VMA_RS12760 | -

Genes: VMA_RS13740, VMA_RS13745, VMA_RS13750, VMA_RS13755, DYA86_RS03700, VMA_RS01170, VMA_RS16080, VMA_RS15670, WP_000196852.1, VMA_RS12760, WP_000994101.1, WP_001285414.1